376_genome (pavan-kumar-s/community_modelling): sulfolactate degradation III
Organism: an organism or community that the file does not name
7 reactions and 2 genes.

1. L-Aspartate:2-oxoglutarate aminotransferase (rxn00260_c0), EC 2.6.1.1
   2-Oxoglutarate + L-Aspartate <-> L-Glutamate + Oxaloacetate  (cytosol)
   Genes: NODE_1_1491971_1493128

2. L-Phenylalanine:2-oxoglutarate aminotransferase (rxn00493_c0), EC 2.6.1.1, 2.6.1.57, 2.6.1.27
   2-Oxoglutarate + L-Phenylalanine <-> L-Glutamate + Phenylpyruvate  (cytosol)
   Genes: NODE_1_1491971_1493128 or NODE_10_140831_141982

3. L-Tyrosine:2-oxoglutarate aminotransferase (rxn00527_c0), EC 2.6.1.1
   2-Oxoglutarate + L-Tyrosine <-> L-Glutamate + p-hydroxyphenylpyruvate  (cytosol)
   Genes: NODE_1_1491971_1493128 or NODE_10_140831_141982

4. L-Cysteine:2-oxoglutarate aminotransferase (rxn00647_c0), EC 2.6.1.1
   2-Oxoglutarate + L-Cysteine <-> L-Glutamate + Mercaptopyruvate  (cytosol)
   Genes: NODE_1_1491971_1493128

5. L-Cysteate:2-oxoglutarate aminotransferase (rxn01757_c0), EC 2.6.1.1
   2-Oxoglutarate + L-Cysteate <-> L-Glutamate + 3-Sulfopyruvate  (cytosol)
   Genes: NODE_1_1491971_1493128

6. 3-Sulfino-L-alanine:2-oxoglutarate aminotransferase (rxn01906_c0), EC 2.6.1.1
   2-Oxoglutarate + 3-Sulfinoalanine <-> L-Glutamate + 3-Sulfinopyruvate  (cytosol)
   Genes: NODE_1_1491971_1493128

7. L-erythro-4-Hydroxyglutamate:2-oxoglutarate aminotransferase (rxn15507_c0), EC 2.6.1.1
   2-Oxoglutarate + (2S,4R)-2-amino-4-hydroxypentanedioate <-> L-Glutamate + (2R)-2-hydroxy-4-oxopentanedioate  (cytosol)
   Genes: NODE_1_1491971_1493128

Genes: NODE_1_1491971_1493128, NODE_10_140831_141982